Pathway: Biosynthesis of amino acids - Xenorhabdus doucetiae
KEGG pathway xdo01230
Organism: Xenorhabdus doucetiae (Prokaryotes > Bacteria > Enterobacteria > Xenorhabdus)
Derived from the reference map by orthology, which does not show that the pathway is active here.
Class: Pathway map

This map presents a modular architecture of the biosynthesis pathways of twenty amino acids, which may be viewed as consisting of the core part and its extensions. The core part is the KEGG module for conversion of three-carbon compounds from glyceraldehyde-3P to pyruvate, together with the pathways around serine and glycine. This KEGG module is the most conserved one in the KEGG MODULE database and is found in almost all the completely sequenced genomes. The extensions are the pathways containing the reaction modules RM001, RM033, RM032, and RM002 for biosynthesis of branched-chain amino acids (left) and basic amino acids (bottom), and the pathways for biosynthesis of histidine and aromatic amino acids (top right). It is interesting to note that the so-called essential amino acids that cannot be synthesized in human and other organisms generally appear in these extensions. Furthermore, the bottom extension of basic amino acids appears to be most divergent containing multiple pathways for lysine biosynthesis and multiple gene sets for arginine biosynthesis.

Valine/isoleucine biosynthesis, pyruvate => valine / 2-oxobutanoate => isoleucine (module M00019, complete in this genome):
Step 1: Pyruvate => (S)-2-Acetolactate. (S)-2-Acetolactate + CO2 <=> 2 Pyruvate (R00226, EC 2.2.1.6). Catalysed by acetolactate synthase I/II/III large subunit: ilvG (XDD1_0329), ilvI (XDD1_3030); acetolactate synthase I/III small subunit: ilvH (XDD1_3029); acetolactate synthase II small subunit: ilvM (XDD1_0330).
Step 2: (S)-2-Acetolactate <=> 3-Hydroxy-3-methyl-2-oxobutanoic acid (R05071, EC 1.1.1.86). Catalysed by ketol-acid reductoisomerase: ilvC (XDD1_0338).
Step 3: 3-Hydroxy-3-methyl-2-oxobutanoic acid => (R)-2,3-Dihydroxy-3-methylbutanoate. (R)-2,3-Dihydroxy-3-methylbutanoate + NADP+ <=> 3-Hydroxy-3-methyl-2-oxobutanoic acid + NADPH + H+ (R04440, EC 1.1.1.86). Catalysed by ketol-acid reductoisomerase: ilvC.
- Alternative to steps 2-3: (S)-2-Acetolactate => (R)-2,3-Dihydroxy-3-methylbutanoate. (R)-2,3-Dihydroxy-3-methylbutanoate + NADP+ <=> (S)-2-Acetolactate + NADPH + H+ (R04439, EC 1.1.1.86). Catalysed by ketol-acid reductoisomerase: ilvC.
Step 4: (R)-2,3-Dihydroxy-3-methylbutanoate => 3-Methyl-2-oxobutanoic acid. (R)-2,3-Dihydroxy-3-methylbutanoate <=> 3-Methyl-2-oxobutanoic acid + H2O (R04441, EC 4.2.1.9). Catalysed by dihydroxy-acid dehydratase: ilvD (XDD1_0332).
Step 5: 3-Methyl-2-oxobutanoic acid <=> L-Valine. L-Valine + 2-Oxoglutarate <=> 3-Methyl-2-oxobutanoic acid + L-Glutamate (R01214, EC 2.6.1.42). Catalysed by branched-chain amino acid aminotransferase: ilvE (XDD1_0331).
Step 6: New starting compound: 2-Oxobutanoate => (S)-2-Aceto-2-hydroxybutanoate. Pyruvate + 2-Oxobutanoate <=> (S)-2-Aceto-2-hydroxybutanoate + CO2 (R08648, EC 2.2.1.6). Catalysed by acetolactate synthase I/II/III large subunit: ilvG, ilvI; acetolactate synthase I/III small subunit: ilvH; acetolactate synthase II small subunit: ilvM.
Step 7: (S)-2-Aceto-2-hydroxybutanoate <=> (R)-3-Hydroxy-3-methyl-2-oxopentanoate (R05069, EC 1.1.1.86). Catalysed by ketol-acid reductoisomerase: ilvC.
Step 8: (R)-3-Hydroxy-3-methyl-2-oxopentanoate => (R)-2,3-Dihydroxy-3-methylpentanoate. (R)-2,3-Dihydroxy-3-methylpentanoate + NADP+ <=> (R)-3-Hydroxy-3-methyl-2-oxopentanoate + NADPH + H+ (R05068, EC 1.1.1.86). Catalysed by ketol-acid reductoisomerase: ilvC.
Step 9: (R)-2,3-Dihydroxy-3-methylpentanoate => (S)-3-Methyl-2-oxopentanoic acid. (R)-2,3-Dihydroxy-3-methylpentanoate <=> (S)-3-Methyl-2-oxopentanoic acid + H2O (R05070, EC 4.2.1.9). Catalysed by dihydroxy-acid dehydratase: ilvD.
Step 10: (S)-3-Methyl-2-oxopentanoic acid <=> L-Isoleucine. L-Isoleucine + 2-Oxoglutarate <=> (S)-3-Methyl-2-oxopentanoic acid + L-Glutamate (R02199, EC 2.6.1.42). Catalysed by branched-chain amino acid aminotransferase: ilvE.

Lysine biosynthesis, succinyl-DAP pathway, aspartate => lysine (module M00016, complete in this genome):
Step 1: L-Aspartate => 4-Phospho-L-aspartate. ATP + L-Aspartate <=> ADP + 4-Phospho-L-aspartate (R00480, EC 2.7.2.4). Catalysed by aspartate kinase: lysC (XDD1_3263); bifunctional aspartokinase / homoserine dehydrogenase 1: thrA (XDD1_0780); bifunctional aspartokinase / homoserine dehydrogenase 2: metL (XDD1_0203).
Step 2: 4-Phospho-L-aspartate => L-Aspartate 4-semialdehyde. L-Aspartate 4-semialdehyde + Orthophosphate + NADP+ <=> 4-Phospho-L-aspartate + NADPH + H+ (R02291, EC 1.2.1.11). Catalysed by aspartate-semialdehyde dehydrogenase: asd (XDD1_0009).
Step 3: L-Aspartate 4-semialdehyde => (2S,4S)-4-Hydroxy-2,3,4,5-tetrahydrodipicolinate. L-Aspartate 4-semialdehyde + Pyruvate <=> (2S,4S)-4-Hydroxy-2,3,4,5-tetrahydrodipicolinate + H2O (R10147, EC 4.3.3.7). Catalysed by 4-hydroxy-tetrahydrodipicolinate synthase: dapA (XDD1_2416).
Step 4: (2S,4S)-4-Hydroxy-2,3,4,5-tetrahydrodipicolinate => 2,3,4,5-Tetrahydrodipicolinate. 2,3,4,5-Tetrahydrodipicolinate + NAD+ + H2O <=> (2S,4S)-4-Hydroxy-2,3,4,5-tetrahydrodipicolinate + NADH + H+ (R04198, EC 1.17.1.8). Catalysed by 4-hydroxy-tetrahydrodipicolinate reductase: dapB (XDD1_0744). Alternatively: 2,3,4,5-Tetrahydrodipicolinate + NADP+ + H2O <=> (2S,4S)-4-Hydroxy-2,3,4,5-tetrahydrodipicolinate + NADPH + H+ (R04199, EC 1.17.1.8). Catalysed by 4-hydroxy-tetrahydrodipicolinate reductase: dapB.
Step 5: 2,3,4,5-Tetrahydrodipicolinate => N-Succinyl-2-L-amino-6-oxoheptanedioate. Succinyl-CoA + 2,3,4,5-Tetrahydrodipicolinate + H2O <=> CoA + N-Succinyl-2-L-amino-6-oxoheptanedioate (R04365, EC 2.3.1.117). Catalysed by 2,3,4,5-tetrahydropyridine-2,6-dicarboxylate N-succinyltransferase: dapD (XDD1_3309).
Step 6: N-Succinyl-2-L-amino-6-oxoheptanedioate => N-Succinyl-LL-2,6-diaminoheptanedioate. N-Succinyl-LL-2,6-diaminoheptanedioate + 2-Oxoglutarate <=> N-Succinyl-2-L-amino-6-oxoheptanedioate + L-Glutamate (R04475, EC 2.6.1.17). Catalysed by acetylornithine/N-succinyldiaminopimelate aminotransferase: argD (XDD1_3668).
Step 7: N-Succinyl-LL-2,6-diaminoheptanedioate => LL-2,6-Diaminoheptanedioate. N-Succinyl-LL-2,6-diaminoheptanedioate + H2O <=> Succinate + LL-2,6-Diaminoheptanedioate (R02734, EC 3.5.1.18). Catalysed by succinyl-diaminopimelate desuccinylase: dapE (XDD1_2410).
Step 8: LL-2,6-Diaminoheptanedioate <=> meso-2,6-Diaminoheptanedioate (R02735, EC 5.1.1.7). Catalysed by diaminopimelate epimerase: dapF (XDD1_0368).
Step 9: meso-2,6-Diaminoheptanedioate => L-Lysine. meso-2,6-Diaminoheptanedioate <=> L-Lysine + CO2 (R00451, EC 4.1.1.20). Catalysed by diaminopimelate decarboxylase: lysA (XDD1_1165), XDD1_1964.

Methionine biosynthesis, aspartate => homoserine => methionine (module M00017, complete in this genome):
Step 1: L-Aspartate => 4-Phospho-L-aspartate. Reaction R00480 (lysC, thrA, metL), as in step 1 of module M00016.
Step 2: 4-Phospho-L-aspartate => L-Aspartate 4-semialdehyde. Reaction R02291 (asd), as in step 2 of module M00016.
Step 3: L-Aspartate 4-semialdehyde => L-Homoserine. L-Homoserine + NAD+ <=> L-Aspartate 4-semialdehyde + NADH + H+ (R01773, EC 1.1.1.3). Catalysed by bifunctional aspartokinase / homoserine dehydrogenase 1: thrA; bifunctional aspartokinase / homoserine dehydrogenase 2: metL. Alternatively: L-Homoserine + NADP+ <=> L-Aspartate 4-semialdehyde + NADPH + H+ (R01775, EC 1.1.1.3). Catalysed by bifunctional aspartokinase / homoserine dehydrogenase 1: thrA; bifunctional aspartokinase / homoserine dehydrogenase 2: metL.
Step 4: L-Homoserine => O-Succinyl-L-homoserine. Succinyl-CoA + L-Homoserine <=> CoA + O-Succinyl-L-homoserine (R01777, EC 2.3.1.46). Catalysed by homoserine O-succinyltransferase/O-acetyltransferase: metA (XDD1_3272).
Step 5: O-Succinyl-L-homoserine => L-Cystathionine. O-Succinyl-L-homoserine + L-Cysteine <=> L-Cystathionine + Succinate (R03260, EC 2.5.1.48). Catalysed by cystathionine gamma-synthase: metB (XDD1_0202).
Step 6: From the product of step 3: L-Homoserine => O-Phospho-L-homoserine. ATP + L-Homoserine <=> ADP + O-Phospho-L-homoserine (R01771, EC 2.7.1.39). Catalysed by homoserine kinase: thrB (XDD1_0779).
Step 7: O-Phospho-L-homoserine => L-Cystathionine. Reaction R13363. No gene is listed for this step.
Step 8: L-Cystathionine => L-Homocysteine. L-Cystathionine + H2O <=> L-Homocysteine + Ammonia + Pyruvate (R01286, EC 4.4.1.13). Catalysed by cysteine-S-conjugate beta-lyase: metC (XDD1_0798); cysteine-S-conjugate beta-lyase: XDD1_0847.
Step 9: L-Homocysteine => L-Methionine. 5-Methyltetrahydropteroyltri-L-glutamate + L-Homocysteine <=> Tetrahydropteroyltri-L-glutamate + L-Methionine (R04405, EC 2.1.1.14). Catalysed by 5-methyltetrahydropteroyltriglutamate--homocysteine methyltransferase: metE (XDD1_3214).

Histidine biosynthesis, PRPP => histidine (module M00026, complete in this genome):
Step 1: 5-Phospho-alpha-D-ribose 1-diphosphate => 1-(5-Phospho-D-ribosyl)-ATP. 1-(5-Phospho-D-ribosyl)-ATP + Diphosphate <=> ATP + 5-Phospho-alpha-D-ribose 1-diphosphate (R01071, EC 2.4.2.17). Catalysed by ATP phosphoribosyltransferase: hisG (XDD1_1528).
Step 2: 1-(5-Phospho-D-ribosyl)-ATP => Phosphoribosyl-AMP. 1-(5-Phospho-D-ribosyl)-ATP + H2O <=> Phosphoribosyl-AMP + Diphosphate (R04035, EC 3.6.1.31). Catalysed by phosphoribosyl-AMP cyclohydrolase / phosphoribosyl-ATP pyrophosphohydrolase: hisI (XDD1_1521).
Step 3: Phosphoribosyl-AMP => 5-(5-Phospho-D-ribosylaminoformimino)-1-(5-phosphoribosyl)-imidazole-4-carboxamide. Phosphoribosyl-AMP + H2O <=> 5-(5-Phospho-D-ribosylaminoformimino)-1-(5-phosphoribosyl)-imidazole-4-carboxamide (R04037, EC 3.5.4.19). Catalysed by phosphoribosyl-AMP cyclohydrolase / phosphoribosyl-ATP pyrophosphohydrolase: hisI.
Step 4: 5-(5-Phospho-D-ribosylaminoformimino)-1-(5-phosphoribosyl)-imidazole-4-carboxamide <=> N-(5'-Phospho-D-1'-ribulosylformimino)-5-amino-1-(5''-phospho-D-ribosyl)-4-imidazolecarboxamide (R04640, EC 5.3.1.16). Catalysed by phosphoribosylformimino-5-aminoimidazole carboxamide ribotide isomerase: hisA (XDD1_1523).
Step 5: N-(5'-Phospho-D-1'-ribulosylformimino)-5-amino-1-(5''-phospho-D-ribosyl)-4-imidazolecarboxamide => D-erythro-1-(Imidazol-4-yl)glycerol 3-phosphate. N-(5'-Phospho-D-1'-ribulosylformimino)-5-amino-1-(5''-phospho-D-ribosyl)-4-imidazolecarboxamide + L-Glutamine <=> D-erythro-1-(Imidazol-4-yl)glycerol 3-phosphate + 1-(5'-Phosphoribosyl)-5-amino-4-imidazolecarboxamide + L-Glutamate (R04558, EC 4.3.2.10). Catalysed by imidazole glycerol-phosphate synthase subunit HisF: hisF (XDD1_1522); imidazole glycerol-phosphate synthase subunit HisH: hisH (XDD1_1524).
Step 6: D-erythro-1-(Imidazol-4-yl)glycerol 3-phosphate => 3-(Imidazol-4-yl)-2-oxopropyl phosphate. D-erythro-1-(Imidazol-4-yl)glycerol 3-phosphate <=> 3-(Imidazol-4-yl)-2-oxopropyl phosphate + H2O (R03457, EC 4.2.1.19). Catalysed by imidazoleglycerol-phosphate dehydratase / histidinol-phosphatase: hisB (XDD1_1525).
Step 7: 3-(Imidazol-4-yl)-2-oxopropyl phosphate => L-Histidinol phosphate. L-Histidinol phosphate + 2-Oxoglutarate <=> 3-(Imidazol-4-yl)-2-oxopropyl phosphate + L-Glutamate (R03243, EC 2.6.1.9). Catalysed by histidinol-phosphate aminotransferase: hisC (XDD1_1526).
Step 8: L-Histidinol phosphate => L-Histidinol. L-Histidinol phosphate + H2O <=> L-Histidinol + Orthophosphate (R03013, EC 3.1.3.15). Catalysed by imidazoleglycerol-phosphate dehydratase / histidinol-phosphatase: hisB; histidinol-phosphatase: XDD1_1317.
Step 9: L-Histidinol => L-Histidinal. L-Histidinol + NAD+ <=> L-Histidinal + NADH + H+ (R03012, EC 1.1.1.23). Catalysed by histidinol dehydrogenase: hisD (XDD1_1527).
Step 10: L-Histidinal => L-Histidine. L-Histidinal + H2O + NAD+ <=> L-Histidine + NADH + H+ (R01163, EC 1.1.1.23). Catalysed by histidinol dehydrogenase: hisD.

Shikimate pathway, phosphoenolpyruvate + erythrose-4P => chorismate (module M00022, complete in this genome):
Step 1: Phosphoenolpyruvate + D-Erythrose 4-phosphate => 2-Dehydro-3-deoxy-D-arabino-heptonate 7-phosphate. Phosphoenolpyruvate + D-Erythrose 4-phosphate + H2O <=> 2-Dehydro-3-deoxy-D-arabino-heptonate 7-phosphate + Orthophosphate (R01826, EC 2.5.1.54). Catalysed by 3-deoxy-7-phosphoheptulonate synthase: aroF (XDD1_1216), aroG (XDD1_1359), aroH (XDD1_1814).
Step 2: 2-Dehydro-3-deoxy-D-arabino-heptonate 7-phosphate => 3-Dehydroquinate. 2-Dehydro-3-deoxy-D-arabino-heptonate 7-phosphate <=> 3-Dehydroquinate + Orthophosphate (R03083, EC 4.2.3.4). Catalysed by 3-dehydroquinate synthase: aroB (XDD1_0070).
Step 3: 3-Dehydroquinate => 3-Dehydroshikimate. 3-Dehydroquinate <=> 3-Dehydroshikimate + H2O (R03084, EC 4.2.1.10). Catalysed by 3-dehydroquinate dehydratase II: aroQ (XDD1_3556).
Step 4: 3-Dehydroshikimate => Shikimate. Shikimate + NADP+ <=> 3-Dehydroshikimate + NADPH + H+ (R02413, EC 1.1.1.25). Catalysed by shikimate dehydrogenase: aroE (XDD1_0317).
Step 5: Shikimate => Shikimate 3-phosphate. ATP + Shikimate <=> ADP + Shikimate 3-phosphate (R02412, EC 2.7.1.71). Catalysed by shikimate kinase: aroK (XDD1_0071), aroL (XDD1_1194).
Step 6: Shikimate 3-phosphate => 5-O-(1-Carboxyvinyl)-3-phosphoshikimate. Phosphoenolpyruvate + Shikimate 3-phosphate <=> Orthophosphate + 5-O-(1-Carboxyvinyl)-3-phosphoshikimate (R03460, EC 2.5.1.19). Catalysed by 3-phosphoshikimate 1-carboxyvinyltransferase: aroA (XDD1_1571).
Step 7: 5-O-(1-Carboxyvinyl)-3-phosphoshikimate => Chorismate. 5-O-(1-Carboxyvinyl)-3-phosphoshikimate <=> Chorismate + Orthophosphate (R01714, EC 4.2.3.5). Catalysed by chorismate synthase: aroC (XDD1_2633).

Tryptophan biosynthesis, chorismate => tryptophan (module M00023, complete in this genome):
Step 1: Chorismate => Anthranilate. Chorismate + Ammonia <=> Anthranilate + Pyruvate + H2O (R00985, EC 4.1.3.27). Catalysed by anthranilate synthase component I: trpE (XDD1_2215); anthranilate synthase component II: trpG (XDD1_2216). Alternatively: Chorismate + L-Glutamine <=> Anthranilate + Pyruvate + L-Glutamate (R00986, EC 4.1.3.27). Catalysed by anthranilate synthase component I: trpE; anthranilate synthase component II: trpG.
Step 2: Anthranilate => N-(5-Phospho-D-ribosyl)anthranilate. N-(5-Phospho-D-ribosyl)anthranilate + Diphosphate <=> Anthranilate + 5-Phospho-alpha-D-ribose 1-diphosphate (R01073, EC 2.4.2.18). Catalysed by anthranilate phosphoribosyltransferase: trpD (XDD1_2217).
Step 3: N-(5-Phospho-D-ribosyl)anthranilate <=> 1-(2-Carboxyphenylamino)-1-deoxy-D-ribulose 5-phosphate (R03509, EC 5.3.1.24). Catalysed by indole-3-glycerol phosphate synthase / phosphoribosylanthranilate isomerase: trpC (XDD1_2218).
Step 4: 1-(2-Carboxyphenylamino)-1-deoxy-D-ribulose 5-phosphate => Indoleglycerol phosphate. 1-(2-Carboxyphenylamino)-1-deoxy-D-ribulose 5-phosphate <=> Indoleglycerol phosphate + CO2 + H2O (R03508, EC 4.1.1.48). Catalysed by indole-3-glycerol phosphate synthase / phosphoribosylanthranilate isomerase: trpC.
Step 5: Indoleglycerol phosphate => L-Tryptophan. L-Serine + Indoleglycerol phosphate <=> L-Tryptophan + D-Glyceraldehyde 3-phosphate + H2O (R02722, EC 4.2.1.20). Catalysed by tryptophan synthase alpha chain: trpA (XDD1_2220); tryptophan synthase beta chain: trpB (XDD1_2219).

Glycolysis, core module involving three-carbon compounds (module M00002, complete in this genome):
Step 1: Glycerone phosphate <=> D-Glyceraldehyde 3-phosphate. D-Glyceraldehyde 3-phosphate <=> Glycerone phosphate (R01015, EC 5.3.1.1). Catalysed by triosephosphate isomerase (TIM): tpiA (XDD1_0184).
Step 2: D-Glyceraldehyde 3-phosphate <=> 3-Phospho-D-glyceroyl phosphate. D-Glyceraldehyde 3-phosphate + Orthophosphate + NAD+ <=> 3-Phospho-D-glyceroyl phosphate + NADH + H+ (R01061, EC 1.2.1.12). Catalysed by glyceraldehyde 3-phosphate dehydrogenase (phosphorylating): gapA (XDD1_2254).
Step 3: 3-Phospho-D-glyceroyl phosphate <=> 3-Phospho-D-glycerate. ATP + 3-Phospho-D-glycerate <=> ADP + 3-Phospho-D-glyceroyl phosphate (R01512, EC 2.7.2.3). Catalysed by phosphoglycerate kinase: pgk (XDD1_0989), XDD1_0999.
Step 4: 3-Phospho-D-glycerate <=> 2-Phospho-D-glycerate. 2-Phospho-D-glycerate <=> 3-Phospho-D-glycerate (R01518, EC 5.4.2.11). Catalysed by 2,3-bisphosphoglycerate-dependent phosphoglycerate mutase: gpmA (XDD1_1360); 2,3-bisphosphoglycerate-dependent phosphoglycerate mutase: gpmB (XDD1_0785).
Step 5: 2-Phospho-D-glycerate <=> Phosphoenolpyruvate. 2-Phospho-D-glycerate <=> Phosphoenolpyruvate + H2O (R00658, EC 4.2.1.11). Catalysed by enolase 1/2/3: eno (XDD1_3129).
Step 6: Phosphoenolpyruvate => Pyruvate. ATP + Pyruvate <=> ADP + Phosphoenolpyruvate (R00200, EC 2.7.1.40). Catalysed by pyruvate kinase: pykF (XDD1_1850), pykA (XDD1_2074).

Ornithine biosynthesis, glutamate => ornithine (module M00028, complete in this genome):
Step 1: L-Glutamate => N-Acetyl-L-glutamate. Acetyl-CoA + L-Glutamate <=> CoA + N-Acetyl-L-glutamate (R00259, EC 2.3.1.1). Catalysed by amino-acid N-acetyltransferase: argA (XDD1_3359).
Step 2: N-Acetyl-L-glutamate => N-Acetyl-L-glutamate 5-phosphate. ATP + N-Acetyl-L-glutamate <=> ADP + N-Acetyl-L-glutamate 5-phosphate (R02649, EC 2.7.2.8). Catalysed by acetylglutamate kinase: argB (XDD1_0217).
Step 3: N-Acetyl-L-glutamate 5-phosphate => N-Acetyl-L-glutamate 5-semialdehyde. N-Acetyl-L-glutamate 5-semialdehyde + Orthophosphate + NADP+ <=> N-Acetyl-L-glutamate 5-phosphate + NADPH + H+ (R03443, EC 1.2.1.38). Catalysed by N-acetyl-gamma-glutamyl-phosphate reductase: argC (XDD1_0216).
Step 4: N-Acetyl-L-glutamate 5-semialdehyde => N-Acetylornithine. N-Acetylornithine + 2-Oxoglutarate <=> N-Acetyl-L-glutamate 5-semialdehyde + L-Glutamate (R02283, EC 2.6.1.11). Catalysed by acetylornithine/N-succinyldiaminopimelate aminotransferase: argD.
Step 5: N-Acetylornithine => L-Ornithine. N-Acetylornithine + H2O <=> Acetate + L-Ornithine (R00669, EC 3.5.1.16). Catalysed by acetylornithine deacetylase: argE (XDD1_0215).

Pentose phosphate pathway, non-oxidative phase, fructose-6P => ribose-5P (module M00007, complete in this genome):
Step 1: D-Fructose 6-phosphate + D-Glyceraldehyde 3-phosphate <=> D-Erythrose 4-phosphate + D-Xylulose 5-phosphate (R01067, EC 2.2.1.1). Catalysed by transketolase: tktA (XDD1_0987).
Step 2: D-Erythrose 4-phosphate + D-Fructose 6-phosphate <=> Sedoheptulose 7-phosphate + D-Glyceraldehyde 3-phosphate. Sedoheptulose 7-phosphate + D-Glyceraldehyde 3-phosphate <=> D-Erythrose 4-phosphate + D-Fructose 6-phosphate (R08575, EC 2.2.1.2). Catalysed by transaldolase: tal (XDD1_0776).
Step 3: Sedoheptulose 7-phosphate + D-Glyceraldehyde 3-phosphate <=> D-Ribose 5-phosphate + D-Xylulose 5-phosphate (R01641, EC 2.2.1.1). Catalysed by transketolase: tktA.
Step 4: D-Xylulose 5-phosphate <=> D-Ribulose 5-phosphate. D-Ribulose 5-phosphate <=> D-Xylulose 5-phosphate (R01529, EC 5.1.3.1). Catalysed by ribulose-phosphate 3-epimerase: rpe (XDD1_0067).
Step 5: D-Ribulose 5-phosphate <=> D-Ribose 5-phosphate. D-Ribose 5-phosphate <=> D-Ribulose 5-phosphate (R01056, EC 5.3.1.6). Catalysed by ribose 5-phosphate isomerase A: rpiA (XDD1_2984).

Serine biosynthesis, glycerate-3P => serine (module M00020, complete in this genome):
Step 1: 3-Phospho-D-glycerate <=> 3-Phosphonooxypyruvate. 3-Phospho-D-glycerate + NAD+ <=> 3-Phosphonooxypyruvate + NADH + H+ (R01513, EC 1.1.1.95). Catalysed by D-3-phosphoglycerate dehydrogenase / 2-oxoglutarate reductase: XDD1_1005, serA (XDD1_2982), gyaR (XDD1_3540).
Step 2: 3-Phosphonooxypyruvate <=> O-Phospho-L-serine. O-Phospho-L-serine + 2-Oxoglutarate <=> 3-Phosphonooxypyruvate + L-Glutamate (R04173, EC 2.6.1.52). Catalysed by phosphoserine aminotransferase: serC (XDD1_1570).
Step 3: O-Phospho-L-serine => L-Serine. O-Phospho-L-serine + H2O <=> L-Serine + Orthophosphate (R00582, EC 3.1.3.3). Catalysed by phosphoserine phosphatase: serB (XDD1_0793).

Phenylalanine biosynthesis, chorismate => phenylpyruvate => phenylalanine (module M00024, complete in this genome):
Step 1: Chorismate <=> Prephenate (R01715, EC 5.4.99.5). Catalysed by chorismate mutase / prephenate dehydratase: pheA (XDD1_1218); chorismate mutase / prephenate dehydrogenase: tyrA (XDD1_1217).
Step 2: Prephenate => Phenylpyruvate. Prephenate <=> Phenylpyruvate + H2O + CO2 (R01373, EC 4.2.1.51). Catalysed by chorismate mutase / prephenate dehydratase: pheA.
Step 3: Phenylpyruvate => L-Phenylalanine. L-Phenylalanine + 2-Oxoglutarate <=> Phenylpyruvate + L-Glutamate (R00694, EC 2.6.1.1, 2.6.1.57, 2.6.1.9). Catalysed by aspartate aminotransferase: aspC (XDD1_1590); histidinol-phosphate aminotransferase: hisC; aromatic-amino-acid transaminase: tyrB (XDD1_3230).

Tyrosine biosynthesis, chorismate => HPP => tyrosine (module M00025, complete in this genome):
Step 1: Chorismate => Prephenate. Reaction R01715 (pheA, tyrA), as in step 1 of module M00024.
Step 2: Prephenate => 3-(4-Hydroxyphenyl)pyruvate. Prephenate + NAD+ <=> 3-(4-Hydroxyphenyl)pyruvate + CO2 + NADH + H+ (R01728, EC 1.3.1.12). Catalysed by chorismate mutase / prephenate dehydrogenase: tyrA.
Step 3: 3-(4-Hydroxyphenyl)pyruvate => L-Tyrosine. L-Tyrosine + 2-Oxoglutarate <=> 3-(4-Hydroxyphenyl)pyruvate + L-Glutamate (R00734, EC 2.6.1.1, 2.6.1.57, 2.6.1.9). Catalysed by aspartate aminotransferase: aspC; histidinol-phosphate aminotransferase: hisC; aromatic-amino-acid transaminase: tyrB.

Citrate cycle, first carbon oxidation, oxaloacetate => 2-oxoglutarate (module M00010, complete in this genome):
Step 1: Oxaloacetate + Acetyl-CoA => Citrate. Citrate + CoA <=> Acetyl-CoA + H2O + Oxaloacetate (R00351, EC 2.3.3.1, 2.3.3.5). Catalysed by citrate synthase: gltA (XDD1_1336); 2-methylcitrate synthase: prpC (XDD1_2883).
Step 2: Citrate => Isocitrate. Citrate <=> cis-Aconitate + H2O (R01325, EC 4.2.1.3). Catalysed by aconitate hydratase 2 / 2-methylisocitrate dehydratase: acnB (XDD1_2991); aconitate hydratase A / 2-methylisocitrate dehydratase: acnA (XDD1_2203). Then: Isocitrate <=> cis-Aconitate + H2O (R01900, EC 4.2.1.3). Catalysed by aconitate hydratase 2 / 2-methylisocitrate dehydratase: acnB; aconitate hydratase A / 2-methylisocitrate dehydratase: acnA. Alternatively: Citrate <=> Isocitrate (R01324, EC 4.2.1.3). Catalysed by aconitate hydratase 2 / 2-methylisocitrate dehydratase: acnB; aconitate hydratase A / 2-methylisocitrate dehydratase: acnA.
Step 3: Isocitrate => 2-Oxoglutarate. Isocitrate + NADP+ <=> Oxalosuccinate + NADPH + H+ (R01899, EC 1.1.1.42). Catalysed by isocitrate dehydrogenase: icd (XDD1_2473). Then: Oxalosuccinate <=> 2-Oxoglutarate + CO2 (R00268, EC 1.1.1.42). Catalysed by isocitrate dehydrogenase: icd. Alternatively: Isocitrate + NADP+ <=> 2-Oxoglutarate + CO2 + NADPH + H+ (R00267, EC 1.1.1.42). Catalysed by isocitrate dehydrogenase: icd.

Proline biosynthesis, glutamate => proline (module M00015, complete in this genome):
Step 1: L-Glutamate => L-Glutamyl 5-phosphate. ATP + L-Glutamate <=> ADP + L-Glutamyl 5-phosphate (R00239, EC 2.7.2.11). Catalysed by glutamate 5-kinase: proB (XDD1_1192).
Step 2: L-Glutamyl 5-phosphate => L-Glutamate 5-semialdehyde. L-Glutamate 5-semialdehyde + Orthophosphate + NADP+ <=> L-Glutamyl 5-phosphate + NADPH + H+ (R03313, EC 1.2.1.41). Catalysed by glutamate-5-semialdehyde dehydrogenase: proA (XDD1_1193).
Step 3: L-Glutamate 5-semialdehyde => (S)-1-Pyrroline-5-carboxylate. L-Glutamate 5-semialdehyde <=> (S)-1-Pyrroline-5-carboxylate + H2O (R03314). Non-enzymatic.
Step 4: (S)-1-Pyrroline-5-carboxylate => L-Proline. L-Proline + NADP+ <=> (S)-1-Pyrroline-5-carboxylate + NADPH + H+ (R01251, EC 1.5.1.2). Catalysed by pyrroline-5-carboxylate reductase: proC (XDD1_1153).

Arginine biosynthesis, ornithine => arginine (module M00844, complete in this genome):
Step 1: Carbamoyl phosphate + L-Ornithine => L-Citrulline. Carbamoyl phosphate + L-Ornithine <=> Orthophosphate + L-Citrulline (R01398, EC 2.1.3.3). Catalysed by ornithine carbamoyltransferase: argI (XDD1_0529).
Step 2: L-Citrulline + L-Aspartate => N-(L-Arginino)succinate. ATP + L-Citrulline + L-Aspartate <=> AMP + Diphosphate + N-(L-Arginino)succinate (R01954, EC 6.3.4.5). Catalysed by argininosuccinate synthase: argG (XDD1_0218).
Step 3: N-(L-Arginino)succinate => L-Arginine + Fumarate. N-(L-Arginino)succinate <=> Fumarate + L-Arginine (R01086, EC 4.3.2.1). Catalysed by argininosuccinate lyase: argH (XDD1_0219), XDD1_1211.

Cysteine biosynthesis, serine => cysteine (module M00021, complete in this genome):
Step 1: L-Serine => O-Acetyl-L-serine. L-Serine + Acetyl-CoA <=> O-Acetyl-L-serine + CoA (R00586, EC 2.3.1.30). Catalysed by serine O-acetyltransferase: cysE (XDD1_0158).
Step 2: O-Acetyl-L-serine + Hydrogen sulfide => L-Cysteine. O-Acetyl-L-serine + Hydrogen sulfide <=> L-Cysteine + Acetate (R00897, EC 2.5.1.47). Catalysed by cysteine synthase: XDD1_0885, cysK (XDD1_2704).

Cysteine biosynthesis, homocysteine + serine => cysteine (module M00338, complete in this genome):
Step 1: L-Serine + L-Homocysteine => L-Cystathionine. L-Serine + L-Homocysteine <=> L-Cystathionine + H2O (R01290, EC 4.2.1.22). Catalysed by cystathionine beta-synthase: XDD1_3040.
Step 2: L-Cystathionine => L-Cysteine. L-Cystathionine + H2O <=> L-Cysteine + Ammonia + 2-Oxobutanoate (R01001, EC 4.4.1.1). Catalysed by cystathionine gamma-lyase: XDD1_0530, metC (XDD1_3039).

Cysteine biosynthesis, methionine => cysteine (module M00609, partly present):
Step 1: L-Methionine => S-Adenosyl-L-methionine. Orthophosphate + Diphosphate + S-Adenosyl-L-methionine <=> ATP + L-Methionine + H2O (R00177, EC 2.5.1.6). Catalysed by S-adenosylmethionine synthetase: metK (XDD1_3138).
Step 2: S-Adenosyl-L-methionine => S-Adenosyl-L-homocysteine. Reaction R10404. No gene is listed for this step.
Step 3: S-Adenosyl-L-homocysteine => S-Ribosyl-L-homocysteine. S-Adenosyl-L-homocysteine + H2O <=> S-Ribosyl-L-homocysteine + Adenine (R00194, EC 3.2.2.9). Catalysed by adenosylhomocysteine nucleosidase: mtnN (XDD1_3122).
Step 4: S-Ribosyl-L-homocysteine => L-Homocysteine. S-Ribosyl-L-homocysteine <=> (S)-4,5-Dihydroxypentane-2,3-dione + L-Homocysteine (R01291, EC 4.4.1.21). Catalysed by S-ribosylhomocysteine lyase: luxS (XDD1_1203).
Step 5: L-Homocysteine => L-Cystathionine. Reaction R10305. No gene is listed for this step.
Step 6: L-Cystathionine => L-Cysteine. Reaction R01001 (XDD1_0530, metC), as in step 2 of module M00338.

Isoleucine biosynthesis, pyruvate => 2-oxobutanoate (module M00535, partly present):
Step 1: Pyruvate => (R)-2-Methylmalate. Reaction R07399. No gene is listed for this step.
Step 2: (R)-2-Methylmalate => 2-Methylmaleate. (R)-2-Methylmalate <=> 2-Methylmaleate + H2O (R03896, EC 4.2.1.35). Catalysed by 3-isopropylmalate/(R)-2-methylmalate dehydratase large subunit: IIL (XDD1_1145); 3-isopropylmalate/(R)-2-methylmalate dehydratase small subunit: leuD (XDD1_1146).
Step 3: 2-Methylmaleate => D-erythro-3-Methylmalate. 2-Methylmaleate + H2O <=> D-erythro-3-Methylmalate (R03898, EC 4.2.1.35). Catalysed by 3-isopropylmalate/(R)-2-methylmalate dehydratase large subunit: IIL; 3-isopropylmalate/(R)-2-methylmalate dehydratase small subunit: leuD.
Step 4: D-erythro-3-Methylmalate => 2-Oxobutanoate. 2-Oxobutanoate + CO2 + NADH + H+ <=> D-erythro-3-Methylmalate + NAD+ (R00994, EC 1.1.1.85). Catalysed by 3-isopropylmalate dehydrogenase: leuB (XDD1_3034).

Formaldehyde assimilation, ribulose monophosphate pathway (module M00345, partly present):
Step 1: D-Ribulose 5-phosphate + Formaldehyde <=> D-arabino-Hex-3-ulose 6-phosphate. Reaction R05338. No gene is listed for this step.
Step 2: D-arabino-Hex-3-ulose 6-phosphate <=> D-Fructose 6-phosphate. Reaction R05339. No gene is listed for this step.
Step 3: D-Fructose 6-phosphate <=> D-Fructose 1,6-bisphosphate. ATP + D-Fructose 6-phosphate <=> ADP + D-Fructose 1,6-bisphosphate (R00756, EC 2.7.1.11). Catalysed by 6-phosphofructokinase 1: pfkA (XDD1_0182).
Step 4: D-Fructose 1,6-bisphosphate <=> D-Glyceraldehyde 3-phosphate. D-Fructose 1,6-bisphosphate <=> Glycerone phosphate + D-Glyceraldehyde 3-phosphate (R01068, EC 4.1.2.13). Catalysed by fructose-bisphosphate aldolase, class II: fba (XDD1_0990); fructose-bisphosphate aldolase, class I: fbaB (XDD1_2462).

Further reactions:
- N-Acetyl-L-citrulline => L-Citrulline. N-Acetyl-L-citrulline + H2O <=> Acetate + L-Citrulline (R09107, EC 3.5.1.16). Catalysed by acetylornithine deacetylase: argE.
- L-Threonine => 2-Oxobutanoate. L-Threonine <=> 2-Oxobutanoate + Ammonia (R00996, EC 4.3.1.19). Catalysed by threonine dehydratase: ilvA (XDD1_0333).
- O-Phospho-L-homoserine => L-Threonine. O-Phospho-L-homoserine + H2O <=> L-Threonine + Orthophosphate (R01466, EC 4.2.3.1). Catalysed by threonine synthase: thrC (XDD1_0778).
- Prephenate => L-Arogenate. Oxaloacetate + L-Arogenate <=> L-Aspartate + Prephenate (R01731, EC 2.6.1.57). Catalysed by aromatic-amino-acid transaminase: tyrB.
- L-Arogenate => L-Phenylalanine. L-Arogenate <=> L-Phenylalanine + H2O + CO2 (R00691, EC 4.2.1.51). Catalysed by chorismate mutase / prephenate dehydratase: pheA.
- D-Ribose 5-phosphate => 5-Phospho-alpha-D-ribose 1-diphosphate. ATP + D-Ribose 5-phosphate <=> AMP + 5-Phospho-alpha-D-ribose 1-diphosphate (R01049, EC 2.7.6.1). Catalysed by ribose-phosphate pyrophosphokinase: prs (XDD1_2000).
- L-Aspartate 4-semialdehyde => L-2,4-Diaminobutanoate. L-Glutamate + L-Aspartate 4-semialdehyde <=> 2-Oxoglutarate + L-2,4-Diaminobutanoate (R06977, EC 2.6.1.76). Catalysed by diaminobutyrate-2-oxoglutarate transaminase: dat (XDD1_1960).
- 3-Methyl-2-oxobutanoic acid => alpha-Isopropylmalate. alpha-Isopropylmalate + CoA <=> Acetyl-CoA + 3-Methyl-2-oxobutanoic acid + H2O (R01213, EC 2.3.3.13). Catalysed by 2-isopropylmalate synthase: leuA (XDD1_3033).
- alpha-Isopropylmalate => (2R,3S)-3-Isopropylmalate. (2R,3S)-3-Isopropylmalate <=> alpha-Isopropylmalate (R10170, EC 4.2.1.33). Catalysed by 3-isopropylmalate/(R)-2-methylmalate dehydratase large subunit: IIL; 3-isopropylmalate/(R)-2-methylmalate dehydratase small subunit: leuD.
- (2R,3S)-3-Isopropylmalate => 4-Methyl-2-oxopentanoate. (2R,3S)-3-Isopropylmalate + NAD+ <=> 4-Methyl-2-oxopentanoate + CO2 + NADH + H+ (R10052, EC 1.1.1.85). Catalysed by 3-isopropylmalate dehydrogenase: leuB.
- L-Aspartate <=> Oxaloacetate. L-Aspartate + 2-Oxoglutarate <=> Oxaloacetate + L-Glutamate (R00355, EC 2.6.1.1). Catalysed by aspartate aminotransferase: aspC.
- L-Aspartate => L-Asparagine. ATP + L-Aspartate + Ammonia <=> AMP + Diphosphate + L-Asparagine (R00483, EC 6.3.1.1). Catalysed by aspartate--ammonia ligase: asnA (XDD1_0046).
- L-Glutamate => L-Glutamine. ATP + L-Glutamate + Ammonia <=> ADP + Orthophosphate + L-Glutamine (R00253, EC 6.3.1.2). Catalysed by glutamine synthetase: glnA (XDD1_3833).
- L-Glutamine => L-Glutamate. 2 L-Glutamate + NADP+ <=> L-Glutamine + 2-Oxoglutarate + NADPH + H+ (R00114, EC 1.4.1.13). Catalysed by glutamate synthase (NADPH) large chain: gltB (XDD1_3504); glutamate synthase (NADPH) small chain: gltD (XDD1_3505).
- Glycine <=> L-Serine. 5,10-Methylenetetrahydrofolate + Glycine + H2O <=> Tetrahydrofolate + L-Serine (R00945, EC 2.1.2.1). Catalysed by glycine hydroxymethyltransferase: glyA (XDD1_2792).
- L-Serine => Pyruvate. L-Serine <=> Pyruvate + Ammonia (R00220, EC 4.3.1.17, 4.3.1.19). Catalysed by L-serine dehydratase: sdaA (XDD1_1732); threonine dehydratase: ilvA.
- 2-Oxoglutarate <=> L-Glutamate. L-Alanine + 2-Oxoglutarate <=> Pyruvate + L-Glutamate (R00258, EC 2.6.1.2). Catalysed by alanine-synthesizing transaminase: yfbQ (XDD1_2597).
- (S)-1-Pyrroline-5-carboxylate => L-Proline. L-Proline + NAD+ <=> (S)-1-Pyrroline-5-carboxylate + NADH + H+ (R01248, EC 1.5.1.2). Catalysed by pyrroline-5-carboxylate reductase: proC.
- O-Phospho-L-serine => L-Cysteine. O-Phospho-L-serine + Hydrogen sulfide <=> L-Cysteine + Orthophosphate (R07274, EC 2.5.1.47). Catalysed by cysteine synthase: XDD1_0885, cysK.
- O-Acetyl-L-serine => S-Sulfo-L-cysteine. O-Acetyl-L-serine + Thiosulfate <=> S-Sulfo-L-cysteine + Acetate (R03132, EC 2.5.1.144). Catalysed by S-sulfo-L-cysteine synthase (O-acetyl-L-serine-dependent): cysM (XDD1_2723).
- L-Histidinol => L-Histidine. L-Histidinol + 2 NAD+ + H2O <=> L-Histidine + 2 NADH + 2 H+ (R01158, EC 1.1.1.23). Catalysed by histidinol dehydrogenase: hisD.
- L-Leucine <=> 4-Methyl-2-oxopentanoate. L-Leucine + 2-Oxoglutarate <=> 4-Methyl-2-oxopentanoate + L-Glutamate (R01090, EC 2.6.1.42). Catalysed by branched-chain amino acid aminotransferase: ilvE.

Modules complete in this genome:
- Valine/isoleucine biosynthesis, pyruvate => valine / 2-oxobutanoate => isoleucine (M00019)
- Serine biosynthesis, glycerate-3P => serine (M00020)
- Cysteine biosynthesis, serine => cysteine (M00021)
- Shikimate pathway, phosphoenolpyruvate + erythrose-4P => chorismate (M00022)
- Tryptophan biosynthesis, chorismate => tryptophan (M00023)
- Phenylalanine biosynthesis, chorismate => phenylpyruvate => phenylalanine (M00024)
- Tyrosine biosynthesis, chorismate => HPP => tyrosine (M00025)
- Histidine biosynthesis, PRPP => histidine (M00026)
- Ornithine biosynthesis, glutamate => ornithine (M00028)
- Cysteine biosynthesis, homocysteine + serine => cysteine (M00338)
- Citrate cycle, first carbon oxidation, oxaloacetate => 2-oxoglutarate (M00010)
- Glycolysis, core module involving three-carbon compounds (M00002)
- PRPP biosynthesis, ribose-5P => PRPP (M00005)
- Pentose phosphate pathway, non-oxidative phase, fructose-6P => ribose-5P (M00007)
- Proline biosynthesis, glutamate => proline (M00015)
- Lysine biosynthesis, succinyl-DAP pathway, aspartate => lysine (M00016)
- Methionine biosynthesis, aspartate => homoserine => methionine (M00017)
- Threonine biosynthesis, aspartate => homoserine => threonine (M00018)
- Isoleucine biosynthesis, threonine => 2-oxobutanoate => isoleucine (M00570)
- Leucine biosynthesis, 2-oxoisovalerate => 2-oxoisocaproate (M00432)
- Arginine biosynthesis, ornithine => arginine (M00844)
